Microbial metabolism in diverse environments - Herpailurus yagouaroundi (jaguarundi)
KEGG pathway pyu01120
Organism: Herpailurus yagouaroundi (jaguarundi) (Eukaryotes > Animals > Mammals > Carnivora)
Projected from a reference pathway through KEGG orthologs, so not all of it need apply to this organism.
Class: Pathway map

## Pentose phosphate pathway (Pentose phosphate cycle) (module M00004, complete in this genome)
1. beta-D-Glucose 6-phosphate <=> D-Glucono-1,5-lactone 6-phosphate. beta-D-Glucose 6-phosphate + NADP+ <=> D-Glucono-1,5-lactone 6-phosphate + NADPH + H+ (R02736, EC 1.1.1.363, 1.1.1.49). Catalysed by glucose-6-phosphate 1-dehydrogenase: G6PD (121025047). Alternatively: beta-D-Glucose 6-phosphate + NAD+ <=> D-Glucono-1,5-lactone 6-phosphate + NADH + H+ (R10907, EC 1.1.1.363). Catalysed by glucose-6-phosphate 1-dehydrogenase: G6PD.
2. D-Glucono-1,5-lactone 6-phosphate <=> 6-Phospho-D-gluconate. D-Glucono-1,5-lactone 6-phosphate + H2O <=> 6-Phospho-D-gluconate (R02035, EC 3.1.1.31). Catalysed by 6-phosphogluconolactonase: PGLS (121010985).
3. 6-Phospho-D-gluconate <=> D-Ribulose 5-phosphate. 6-Phospho-D-gluconate + NADP+ <=> D-Ribulose 5-phosphate + CO2 + NADPH + H+ (R01528, EC 1.1.1.44). Catalysed by 6-phosphogluconate dehydrogenase: PGD (121020885). Alternatively: 6-Phospho-D-gluconate + NAD+ <=> D-Ribulose 5-phosphate + CO2 + NADH + H+ (R10221, EC 1.1.1.343). Catalysed by 6-phosphogluconate dehydrogenase: PGD.
4. D-Ribulose 5-phosphate <=> D-Xylulose 5-phosphate (R01529, EC 5.1.3.1). Catalysed by ribulose-phosphate 3-epimerase: RPE (121031005).
5. From the product of step 3: D-Ribulose 5-phosphate <=> D-Ribose 5-phosphate. D-Ribose 5-phosphate <=> D-Ribulose 5-phosphate (R01056, EC 5.3.1.6). Catalysed by ribose 5-phosphate isomerase A: RPIA (121044478).
6. D-Ribose 5-phosphate + D-Xylulose 5-phosphate <=> Sedoheptulose 7-phosphate + D-Glyceraldehyde 3-phosphate. Sedoheptulose 7-phosphate + D-Glyceraldehyde 3-phosphate <=> D-Ribose 5-phosphate + D-Xylulose 5-phosphate (R01641, EC 2.2.1.1). Catalysed by transketolase: TKT (121016848), TKTL1 (121025055), TKTL2 (121027657).
7. Sedoheptulose 7-phosphate + D-Glyceraldehyde 3-phosphate <=> D-Erythrose 4-phosphate + D-Fructose 6-phosphate (R08575, EC 2.2.1.2). Catalysed by transaldolase: TALDO1 (121022820).
8. D-Erythrose 4-phosphate + D-Xylulose 5-phosphate <=> D-Fructose 6-phosphate + D-Glyceraldehyde 3-phosphate. D-Fructose 6-phosphate + D-Glyceraldehyde 3-phosphate <=> D-Erythrose 4-phosphate + D-Xylulose 5-phosphate (R01067, EC 2.2.1.1). Catalysed by transketolase: TKT, TKTL1, TKTL2.
9. D-Fructose 6-phosphate <=> alpha-D-Glucose 6-phosphate. alpha-D-Glucose 6-phosphate <=> D-Fructose 6-phosphate (R13199, EC 5.3.1.9). Catalysed by glucose-6-phosphate isomerase: GPI (121011605).
10. alpha-D-Glucose 6-phosphate <=> beta-D-Glucose 6-phosphate (R02739, EC 5.3.1.9). Catalysed by glucose-6-phosphate isomerase: GPI.

## Reductive pentose phosphate cycle (Calvin cycle) (module M00165, partly present)
1. CO2 + D-Ribulose 1,5-bisphosphate <=> 3-Phospho-D-glycerate. Reaction R00024. No gene is listed for this step.
2. 3-Phospho-D-glycerate <=> 3-Phospho-D-glyceroyl phosphate. ATP + 3-Phospho-D-glycerate <=> ADP + 3-Phospho-D-glyceroyl phosphate (R01512, EC 2.7.2.3). Catalysed by phosphoglycerate kinase: PGK1 (121025364), PGK2 (121029563).
3. 3-Phospho-D-glyceroyl phosphate <=> D-Glyceraldehyde 3-phosphate. D-Glyceraldehyde 3-phosphate + Orthophosphate + NAD+ <=> 3-Phospho-D-glyceroyl phosphate + NADH + H+ (R01061, EC 1.2.1.12). Catalysed by glyceraldehyde 3-phosphate dehydrogenase (phosphorylating): 121020998, GAPDH (121021956), 121036442, 121042890.
4. D-Glyceraldehyde 3-phosphate <=> Glycerone phosphate (R01015, EC 5.3.1.1). Catalysed by triosephosphate isomerase (TIM): TPI1 (121022125).
5. D-Glyceraldehyde 3-phosphate + Glycerone phosphate <=> D-Fructose 1,6-bisphosphate. D-Fructose 1,6-bisphosphate <=> Glycerone phosphate + D-Glyceraldehyde 3-phosphate (R01068, EC 4.1.2.13). Catalysed by fructose-bisphosphate aldolase, class I: ALDOC (121017209), ALDOA (121022242), ALDOB (121034761).
6. D-Fructose 1,6-bisphosphate <=> D-Fructose 6-phosphate. D-Fructose 1,6-bisphosphate + H2O <=> D-Fructose 6-phosphate + Orthophosphate (R00762, EC 3.1.3.11). Catalysed by fructose-1,6-bisphosphatase I: FBP1 (121014188), FBP2 (121014189).
7. D-Fructose 6-phosphate + D-Glyceraldehyde 3-phosphate <=> D-Erythrose 4-phosphate + D-Xylulose 5-phosphate. Reaction R01067 (TKT, TKTL1, TKTL2), as in step 8 of module M00004.
8. D-Erythrose 4-phosphate + Glycerone phosphate <=> Sedoheptulose 1,7-bisphosphate. Sedoheptulose 1,7-bisphosphate <=> Glycerone phosphate + D-Erythrose 4-phosphate (R01829, EC 4.1.2.13). Catalysed by fructose-bisphosphate aldolase, class I: ALDOC, ALDOA, ALDOB.
9. From the product of step 7: D-Erythrose 4-phosphate + D-Fructose 6-phosphate <=> Sedoheptulose 7-phosphate + D-Glyceraldehyde 3-phosphate. Reaction R08575 (TALDO1), as in step 7 of module M00004.
10. From the product of step 8: Sedoheptulose 1,7-bisphosphate <=> Sedoheptulose 7-phosphate. Reaction R01845. No gene is listed for this step.
11. Sedoheptulose 7-phosphate + D-Glyceraldehyde 3-phosphate <=> D-Ribose 5-phosphate + D-Xylulose 5-phosphate. Reaction R01641 (TKT, TKTL1, TKTL2), as in step 6 of module M00004.
12. D-Ribose 5-phosphate <=> D-Ribulose 5-phosphate. Reaction R01056 (RPIA), as in step 5 of module M00004.
13. From the product of step 11: D-Xylulose 5-phosphate <=> D-Ribulose 5-phosphate. Reaction R01529 (RPE), as in step 4 of module M00004.
14. D-Ribulose 5-phosphate <=> D-Ribulose 1,5-bisphosphate. Reaction R01523. No gene is listed for this step.

## Further reactions
* Acetyl-CoA <=> Malonyl-CoA. ATP + Acetyl-CoA + HCO3- <=> ADP + Orthophosphate + Malonyl-CoA (R00742, EC 6.4.1.2). Catalysed by acetyl-CoA carboxylase / biotin carboxylase 2: ACACB (121010188); acetyl-CoA carboxylase / biotin carboxylase 1: ACACA (121017073).
* 3-Hydroxypropionyl-CoA <=> Propenoyl-CoA. 3-Hydroxypropionyl-CoA <=> Propenoyl-CoA + H2O (R03045, EC 4.2.1.17). Catalysed by enoyl-CoA hydratase: ECHS1 (121037438); enoyl-CoA hydratase / 3-hydroxyacyl-CoA dehydrogenase / 3,2-trans-enoyl-CoA isomerase: EHHADH (121034100); enoyl-CoA hydratase / long-chain 3-hydroxyacyl-CoA dehydrogenase: HADHA (121044215).
* Propanoyl-CoA <=> (S)-Methylmalonyl-CoA. ATP + Propanoyl-CoA + HCO3- <=> ADP + Orthophosphate + (S)-Methylmalonyl-CoA (R01859, EC 6.4.1.3). Catalysed by propionyl-CoA carboxylase alpha subunit: PCCA (121037754); propionyl-CoA carboxylase beta subunit: PCCB (121034178).
* (S)-Methylmalonyl-CoA <=> (R)-Methylmalonyl-CoA. (R)-Methylmalonyl-CoA <=> (S)-Methylmalonyl-CoA (R02765, EC 5.1.99.1). Catalysed by methylmalonyl-CoA/ethylmalonyl-CoA epimerase: MCEE (121042518).
* (R)-Methylmalonyl-CoA <=> Succinyl-CoA (R00833, EC 5.4.99.2). Catalysed by methylmalonyl-CoA mutase: MMUT (121029556).
* Succinate <=> Fumarate. Quinone + Succinate <=> Hydroquinone + Fumarate (R02164, EC 1.3.5.1). Catalysed by succinate dehydrogenase (ubiquinone) flavoprotein subunit: SDHA (121021783); succinate dehydrogenase (ubiquinone) iron-sulfur subunit: SDHB (121021883); succinate dehydrogenase (ubiquinone) cytochrome b560 subunit: SDHC (121015470); succinate dehydrogenase (ubiquinone) membrane anchor subunit: SDHD (121035386), 121042025.
* Fumarate <=> (S)-Malate. (S)-Malate <=> Fumarate + H2O (R01082, EC 4.2.1.2). Catalysed by fumarate hydratase, class II: FH (121015095).
* Crotonoyl-CoA <=> (S)-3-Hydroxybutanoyl-CoA. (S)-3-Hydroxybutanoyl-CoA <=> Crotonoyl-CoA + H2O (R03026, EC 4.2.1.17). Catalysed by enoyl-CoA hydratase: ECHS1; enoyl-CoA hydratase / 3-hydroxyacyl-CoA dehydrogenase / 3,2-trans-enoyl-CoA isomerase: EHHADH; enoyl-CoA hydratase / long-chain 3-hydroxyacyl-CoA dehydrogenase: HADHA.
* (S)-3-Hydroxybutanoyl-CoA <=> Acetoacetyl-CoA. (S)-3-Hydroxybutanoyl-CoA + NAD+ <=> Acetoacetyl-CoA + NADH + H+ (R01975, EC 1.1.1.35). Catalysed by 3-hydroxyacyl-CoA dehydrogenase: HADH (121031465); enoyl-CoA hydratase / 3-hydroxyacyl-CoA dehydrogenase / 3,2-trans-enoyl-CoA isomerase: EHHADH.
* Acetoacetyl-CoA <=> Acetyl-CoA. 2 Acetyl-CoA <=> CoA + Acetoacetyl-CoA (R00238, EC 2.3.1.9). Catalysed by acetyl-CoA C-acetyltransferase: ACAT2 (121013227), ACAT1 (121035347).
* Pyruvate <=> Oxaloacetate. ATP + Pyruvate + HCO3- <=> ADP + Orthophosphate + Oxaloacetate (R00344, EC 6.4.1.1). Catalysed by pyruvate carboxylase: PC (121023833).
* Oxaloacetate <=> (S)-Malate. (S)-Malate + NAD+ <=> Oxaloacetate + NADH + H+ (R00342, EC 1.1.1.37). Catalysed by malate dehydrogenase: MDH1 (121019114); malate dehydrogenase: MDH2 (121017706).
* 2-Oxoglutarate <=> Isocitrate. Isocitrate + NADP+ <=> 2-Oxoglutarate + CO2 + NADPH + H+ (R00267, EC 1.1.1.42). Catalysed by isocitrate dehydrogenase: IDH1 (121030991), IDH2 (121042379).
* Isocitrate <=> cis-Aconitate. Isocitrate <=> cis-Aconitate + H2O (R01900, EC 4.2.1.3). Catalysed by aconitate hydratase: ACO1 (121034558), ACO2 (121040270).
* cis-Aconitate <=> Citrate. Citrate <=> cis-Aconitate + H2O (R01325, EC 4.2.1.3). Catalysed by aconitate hydratase: ACO1, ACO2.
* Citrate <=> Acetyl-CoA. ATP + Citrate + CoA <=> ADP + Orthophosphate + Acetyl-CoA + Oxaloacetate (R00352, EC 2.3.3.8). Catalysed by ATP citrate (pro-S)-lyase: ACLY (121045002).
* (2S)-Ethylmalonyl-CoA <=> (2R)-Ethylmalonyl-CoA (R09979, EC 5.1.99.1). Catalysed by methylmalonyl-CoA/ethylmalonyl-CoA epimerase: MCEE.
* Oxaloacetate + Acetyl-CoA <=> Citrate. Citrate + CoA <=> Acetyl-CoA + H2O + Oxaloacetate (R00351, EC 2.3.3.1). Catalysed by citrate synthase: CS (121040921).
* Isocitrate <=> Oxalosuccinate. Isocitrate + NADP+ <=> Oxalosuccinate + NADPH + H+ (R01899, EC 1.1.1.42). Catalysed by isocitrate dehydrogenase: IDH1, IDH2.
* Oxalosuccinate <=> 2-Oxoglutarate. Oxalosuccinate <=> 2-Oxoglutarate + CO2 (R00268, EC 1.1.1.42). Catalysed by isocitrate dehydrogenase: IDH1, IDH2.
* 2-Oxoglutarate <=> L-Glutamate. L-Glutamate + NADP+ + H2O <=> 2-Oxoglutarate + Ammonia + NADPH + H+ (R00248, EC 1.4.1.3). Catalysed by glutamate dehydrogenase (NAD(P)+): GLUD1 (121036899).
* Glutaryl-CoA <=> Crotonoyl-CoA. Glutaryl-CoA + Electron-transferring flavoprotein <=> Crotonoyl-CoA + Reduced electron-transferring flavoprotein + CO2 (R02488, EC 1.3.8.6). Catalysed by glutaryl-CoA dehydrogenase: GCDH (121014044).
* L-2-Aminoadipate <=> 2-Oxoadipate. L-2-Aminoadipate + 2-Oxoglutarate <=> 2-Oxoadipate + L-Glutamate (R01939, EC 2.6.1.39). Catalysed by kynurenine/2-aminoadipate aminotransferase: AADAT (121027289).
* Glycine <=> L-Serine. 5,10-Methylenetetrahydrofolate + Glycine + H2O <=> Tetrahydrofolate + L-Serine (R00945, EC 2.1.2.1). Catalysed by glycine hydroxymethyltransferase: SHMT1 (121015818), SHMT2 (121040887).
* L-Serine <=> Hydroxypyruvate. L-Serine + Glyoxylate <=> Hydroxypyruvate + Glycine (R00588, EC 2.6.1.45). Catalysed by alanine-glyoxylate transaminase / serine-glyoxylate transaminase / serine-pyruvate transaminase: AGXT (121014326).
* Hydroxypyruvate <=> D-Glycerate. D-Glycerate + NAD+ <=> Hydroxypyruvate + NADH + H+ (R01388, EC 1.1.1.81). Catalysed by glyoxylate/hydroxypyruvate reductase: GRHPR (121034684).
* D-Glycerate <=> 2-Phospho-D-glycerate. D-Glycerate + ATP <=> 2-Phospho-D-glycerate + ADP (R08572, EC 2.7.1.165). Catalysed by glycerate 2-kinase: GLYCTK (121016879).
* 2-Phospho-D-glycerate <=> Phosphoenolpyruvate. 2-Phospho-D-glycerate <=> Phosphoenolpyruvate + H2O (R00658, EC 4.2.1.11). Catalysed by enolase 1/2/3: ENO3 (121016061), ENO1 (121020418), ENO2 (121022105).
* 5-Carboxy-2-pentenoyl-CoA <=> (3S)-3-Hydroxyadipyl-CoA. 5-Carboxy-2-pentenoyl-CoA + H2O <=> (3S)-3-Hydroxyadipyl-CoA (R06942, EC 4.2.1.17). Catalysed by enoyl-CoA hydratase: ECHS1; enoyl-CoA hydratase / 3-hydroxyacyl-CoA dehydrogenase / 3,2-trans-enoyl-CoA isomerase: EHHADH; enoyl-CoA hydratase / long-chain 3-hydroxyacyl-CoA dehydrogenase: HADHA.
* (3S)-3-Hydroxyadipyl-CoA <=> 3-Oxoadipyl-CoA. (3S)-3-Hydroxyadipyl-CoA + NAD+ <=> 3-Oxoadipyl-CoA + NADH + H+ (R06941, EC 1.1.1.35). Catalysed by 3-hydroxyacyl-CoA dehydrogenase: HADH; enoyl-CoA hydratase / 3-hydroxyacyl-CoA dehydrogenase / 3,2-trans-enoyl-CoA isomerase: EHHADH.
* Oxaloacetate <=> L-Aspartate. L-Aspartate + 2-Oxoglutarate <=> Oxaloacetate + L-Glutamate (R00355, EC 2.6.1.1). Catalysed by aspartate aminotransferase, cytoplasmic: GOT1L1 (121019649), GOT1 (121037094); aspartate aminotransferase, mitochondrial: GOT2 (121045389).
* Pyruvate <=> L-Alanine. L-Alanine + 2-Oxoglutarate <=> Pyruvate + L-Glutamate (R00258, EC 2.6.1.2). Catalysed by alanine transaminase: GPT (121043099), GPT2 (121045241).
* Acetate <=> Acetyl-CoA. ATP + Acetate + CoA <=> AMP + Diphosphate + Acetyl-CoA (R00235, EC 6.2.1.1). Catalysed by acetyl-CoA synthetase: ACSS2 (121012277), ACSS1 (121012577).
* Formate + Tetrahydrofolate <=> 10-Formyltetrahydrofolate. Tetrahydrofolate + Formate + ATP <=> ADP + Orthophosphate + 10-Formyltetrahydrofolate (R00943, EC 6.3.4.3). Catalysed by methylenetetrahydrofolate dehydrogenase (NADP+) / methenyltetrahydrofolate cyclohydrolase / formyltetrahydrofolate synthetase: MTHFD1 (121031892).
* 10-Formyltetrahydrofolate <=> 5,10-Methenyltetrahydrofolate. 5,10-Methenyltetrahydrofolate + H2O <=> 10-Formyltetrahydrofolate + H+ (R01655, EC 3.5.4.9). Catalysed by methylenetetrahydrofolate dehydrogenase (NADP+) / methenyltetrahydrofolate cyclohydrolase / formyltetrahydrofolate synthetase: MTHFD1.
* 5,10-Methenyltetrahydrofolate <=> 5,10-Methylenetetrahydrofolate. 5,10-Methylenetetrahydrofolate + NADP+ <=> 5,10-Methenyltetrahydrofolate + NADPH (R01220, EC 1.5.1.5). Catalysed by methylenetetrahydrofolate dehydrogenase (NADP+) / methenyltetrahydrofolate cyclohydrolase / formyltetrahydrofolate synthetase: MTHFD1.
* (2R)-3-Sulfolactate <=> 3-Sulfopyruvate. (2R)-3-Sulfolactate + NAD+ <=> 3-Sulfopyruvate + NADH + H+ (R07136, EC 1.1.1.37). Catalysed by malate dehydrogenase: MDH1; malate dehydrogenase: MDH2.
* 3-Oxopropanoate <=> Acetyl-CoA. 3-Oxopropanoate + CoA + NAD+ <=> Acetyl-CoA + CO2 + NADH + H+ (R00705, EC 1.2.1.18, 1.2.1.27). Catalysed by malonate-semialdehyde dehydrogenase (acetylating) / methylmalonate-semialdehyde dehydrogenase: ALDH6A1 (121032033).
* 3-Oxopropanoate <=> Acetyl-CoA. 3-Oxopropanoate + CoA + NADP+ <=> Acetyl-CoA + CO2 + NADPH + H+ (R00706, EC 1.2.1.18). Catalysed by malonate-semialdehyde dehydrogenase (acetylating) / methylmalonate-semialdehyde dehydrogenase: ALDH6A1.
* Glycerone <=> Glycerone phosphate. ATP + Glycerone <=> ADP + Glycerone phosphate (R01011, EC 2.7.1.29). Catalysed by triose/dihydroxyacetone kinase / FAD-AMP lyase (cyclizing): TKFC (121043331).
* D-Fructose 6-phosphate <=> D-Fructose 1,6-bisphosphate. ATP + D-Fructose 6-phosphate <=> ADP + D-Fructose 1,6-bisphosphate (R00756, EC 2.7.1.11). Catalysed by 6-phosphofructokinase 1: 121014893, PFKL (121035873), PFKM (121038654).
* (S)-Malate <=> Pyruvate + CO2. (S)-Malate + NADP+ <=> Pyruvate + CO2 + NADPH + H+ (R00216, EC 1.1.1.40). Catalysed by malate dehydrogenase (oxaloacetate-decarboxylating)(NADP+): ME1 (121029732), ME3 (121039376).
* Sulfate <=> Adenylyl sulfate. ATP + Sulfate <=> Diphosphate + Adenylyl sulfate (R00529, EC 2.7.7.4). Catalysed by 3'-phosphoadenosine 5'-phosphosulfate synthase: PAPSS2 (121016564), PAPSS1 (121031506).
* Adenylyl sulfate <=> 3'-Phosphoadenylyl sulfate. ATP + Adenylyl sulfate <=> ADP + 3'-Phosphoadenylyl sulfate (R00509, EC 2.7.1.25). Catalysed by 3'-phosphoadenosine 5'-phosphosulfate synthase: PAPSS2, PAPSS1.
* Acetaldehyde <=> Acetate. Acetaldehyde + NAD+ + H2O <=> Acetate + NADH + H+ (R00710, EC 1.2.1.3). Catalysed by aldehyde dehydrogenase (NAD+): ALDH2 (121010326), ALDH3A2 (121015834), ALDH16A1 (121018772), ALDH1B1 (121034697); aldehyde dehydrogenase family 9 member A1: ALDH9A1 (121020938); aldehyde dehydrogenase family 7 member A1: ALDH7A1 (121010631).
* Acetaldehyde <=> Acetate. Acetaldehyde + NADP+ + H2O <=> Acetate + NADPH + H+ (R00711, EC 1.2.1.5). Catalysed by aldehyde dehydrogenase (NAD(P)+): ALDH3A1 (121015835), 121023773, ALDH3B1 (121023906).
* Ethylene oxide <=> Ethylene glycol. Ethylene oxide + H2O <=> Ethylene glycol (R05842, EC 3.3.2.10). Catalysed by soluble epoxide hydrolase / lipid-phosphate phosphatase: EPHX2 (121022524).
* Glycolate <=> Glyoxylate. Glycolate + NADP+ <=> Glyoxylate + NADPH + H+ (R00465, EC 1.1.1.79). Catalysed by glyoxylate/hydroxypyruvate reductase: GRHPR.
* Glycolate <=> Glyoxylate. Glycolate + Oxygen <=> Glyoxylate + Hydrogen peroxide (R00475, EC 1.1.3.15). Catalysed by (S)-2-hydroxy-acid oxidase: HAO1 (121012474), HAO2 (121027795).
* Succinate <=> Succinyl-CoA. ITP + Succinate + CoA <=> IDP + Orthophosphate + Succinyl-CoA (R00727, EC 6.2.1.4). Catalysed by succinyl-CoA synthetase alpha subunit: SUCLG1 (121019183); succinyl-CoA synthetase beta subunit: SUCLA2 (121012961), SUCLG2 (121016747).
* Fumarate + Acetoacetate <=> 4-Fumarylacetoacetate. Acetoacetate + Fumarate <=> 4-Fumarylacetoacetate + H2O (R01364, EC 3.7.1.2). Catalysed by fumarylacetoacetase: FAH (121042212).
* Pyruvate <=> Acetyl-CoA. Pyruvate + CoA + NAD+ <=> Acetyl-CoA + CO2 + NADH + H+ (R00209, EC 1.2.1.104). Catalysed by pyruvate dehydrogenase E1 component subunit alpha: PDHA1 (121025675), PDHA2 (121032182); pyruvate dehydrogenase E1 component subunit beta: PDHB (121016796); dihydrolipoyl dehydrogenase: DLD (121028899); pyruvate dehydrogenase E2 component (dihydrolipoyllysine-residue acetyltransferase): DLAT (121035379).
* Succinate semialdehyde <=> Succinate. Succinate semialdehyde + NAD+ + H2O <=> Succinate + NADH + H+ (R00713, EC 1.2.1.24). Catalysed by succinate-semialdehyde dehydrogenase: ALDH5A1 (121020439).
* Oxaloacetate <=> Phosphoenolpyruvate. GTP + Oxaloacetate <=> GDP + Phosphoenolpyruvate + CO2 (R00431, EC 4.1.1.32). Catalysed by phosphoenolpyruvate carboxykinase (GTP): PCK1 (121019899), PCK2 (121031535).
* Oxaloacetate <=> Phosphoenolpyruvate. ITP + Oxaloacetate <=> IDP + Phosphoenolpyruvate + CO2 (R00726, EC 4.1.1.32). Catalysed by phosphoenolpyruvate carboxykinase (GTP): PCK1, PCK2.
* L-Glutamate <=> 2-Oxoglutarate. L-Glutamate + NAD+ + H2O <=> 2-Oxoglutarate + Ammonia + NADH + H+ (R00243, EC 1.4.1.3). Catalysed by glutamate dehydrogenase (NAD(P)+): GLUD1.
* 2-Oxoglutarate <=> Succinyl-CoA. 2-Oxoglutarate + CoA + NAD+ <=> Succinyl-CoA + CO2 + NADH + H+ (R08549, EC 1.2.1.105). Catalysed by 2-oxoglutarate dehydrogenase E1 component: OGDH (121016955), OGDHL (121036936); dihydrolipoyl dehydrogenase: DLD; 2-oxoglutarate dehydrogenase E2 component (dihydrolipoamide succinyltransferase): DLST (121032053).
* L-Glutamate <=> 4-Aminobutanoate. L-Glutamate <=> 4-Aminobutanoate + CO2 (R00261, EC 4.1.1.15). Catalysed by glutamate decarboxylase: GAD2 (121014696), GAD1 (121030684), 121032693.
* 4-Aminobutanoate <=> Succinate semialdehyde. 4-Aminobutanoate + 2-Oxoglutarate <=> Succinate semialdehyde + L-Glutamate (R01648, EC 2.6.1.19). Catalysed by 4-aminobutyrate aminotransferase / (S)-3-amino-2-methylpropionate transaminase: ABAT (121019548).
* L-Glutamate <=> L-Glutamyl-tRNA(Glu). tRNA(Glu) + L-Glutamate + ATP <=> L-Glutamyl-tRNA(Glu) + Diphosphate + AMP (R05578, EC 6.1.1.17). Catalysed by glutamyl-tRNA synthetase: EARS2 (121019378); bifunctional glutamyl/prolyl-tRNA synthetase: EPRS1 (121020875).
* 5-Aminolevulinate <=> Porphobilinogen. 2 5-Aminolevulinate <=> Porphobilinogen + 2 H2O (R00036, EC 4.2.1.24). Catalysed by porphobilinogen synthase: ALAD (121034860).
* Porphobilinogen <=> Hydroxymethylbilane. 4 Porphobilinogen + H2O <=> Hydroxymethylbilane + 4 Ammonia (R00084, EC 2.5.1.61). Catalysed by hydroxymethylbilane synthase: HMBS (121035501).
* Hydroxymethylbilane <=> Uroporphyrinogen III. Hydroxymethylbilane <=> Uroporphyrinogen III + H2O (R03165, EC 4.2.1.75). Catalysed by uroporphyrinogen-III synthase: UROS (121037368).
* Isocitrate <=> 2-Oxoglutarate. Isocitrate + NAD+ <=> 2-Oxoglutarate + CO2 + NADH + H+ (R00709, EC 1.1.1.41). Catalysed by isocitrate dehydrogenase (NAD+): IDH3B (121012408), IDH3G (121025043), IDH3A (121042208), 121043654.
* 3-Phospho-D-glycerate <=> 3-Phosphonooxypyruvate. 3-Phospho-D-glycerate + NAD+ <=> 3-Phosphonooxypyruvate + NADH + H+ (R01513, EC 1.1.1.95). Catalysed by D-3-phosphoglycerate dehydrogenase / 2-oxoglutarate reductase: PHGDH (121027798).
* D-Ribose 5-phosphate <=> 5-Phospho-alpha-D-ribose 1-diphosphate. ATP + D-Ribose 5-phosphate <=> AMP + 5-Phospho-alpha-D-ribose 1-diphosphate (R01049, EC 2.7.6.1). Catalysed by ribose-phosphate pyrophosphokinase: 121010483, PRPS2 (121025186), PRPS1 (121025701), PRPS1L1 (121028659).
* L-Pipecolate <=> (S)-2,3,4,5-Tetrahydropyridine-2-carboxylate. L-Pipecolate + Oxygen <=> (S)-2,3,4,5-Tetrahydropyridine-2-carboxylate + Hydrogen peroxide (R02204, EC 1.5.3.7). Catalysed by sarcosine oxidase / L-pipecolate oxidase: PIPOX (121017234).
* L-2-Aminoadipate 6-semialdehyde <=> L-2-Aminoadipate. L-2-Aminoadipate 6-semialdehyde + NAD+ + H2O <=> L-2-Aminoadipate + NADH + H+ (R03102, EC 1.2.1.31). Catalysed by aldehyde dehydrogenase family 7 member A1: ALDH7A1.
* L-2-Aminoadipate 6-semialdehyde <=> L-2-Aminoadipate. L-2-Aminoadipate 6-semialdehyde + NADP+ + H2O <=> L-2-Aminoadipate + NADPH + H+ (R03103, EC 1.2.1.31). Catalysed by aldehyde dehydrogenase family 7 member A1: ALDH7A1.
* L-Serine <=> 5,10-Methylenetetrahydromethanopterin. L-Serine + 5,6,7,8-Tetrahydromethanopterin <=> 5,10-Methylenetetrahydromethanopterin + Glycine + H2O (R09099, EC 2.1.2.1). Catalysed by glycine hydroxymethyltransferase: SHMT1, SHMT2.
* 2-Phospho-D-glycerate <=> 3-Phospho-D-glycerate (R01518, EC 5.4.2.11). Catalysed by 2,3-bisphosphoglycerate-dependent phosphoglycerate mutase: PGAM2 (121016935), PGAM1 (121037059), 121040664; bisphosphoglycerate/phosphoglycerate mutase: BPGM (121028302), 121031877.
* alpha-D-Glucose 6-phosphate <=> beta-D-Fructose 6-phosphate (R02740, EC 5.3.1.9). Catalysed by glucose-6-phosphate isomerase: GPI.
* Homogentisate <=> 4-Maleylacetoacetate. Homogentisate + Oxygen <=> 4-Maleylacetoacetate (R02519, EC 1.13.11.5). Catalysed by homogentisate 1,2-dioxygenase: HGD (121036295).
* 4-Maleylacetoacetate <=> 4-Fumarylacetoacetate (R03181, EC 5.2.1.2). Catalysed by maleylacetoacetate isomerase: GSTZ1 (121032106).
* 3-Fumarylpyruvate <=> Fumarate + Pyruvate. 3-Fumarylpyruvate + H2O <=> Fumarate + Pyruvate (R01085, EC 3.7.1.5). Catalysed by acylpyruvate hydrolase: FAHD1 (121019711).
* Gentisate aldehyde <=> 2,5-Dihydroxybenzoate. 2,5-Dihydroxybenzoate + Hydrogen peroxide <=> Gentisate aldehyde + Oxygen + H2O (R02657, EC 1.2.3.1). Catalysed by aldehyde oxidase: 121030893.
* S-(Hydroxymethyl)glutathione <=> S-Formylglutathione. S-(Hydroxymethyl)glutathione + NAD+ <=> S-Formylglutathione + NADH + H+ (R06983, EC 1.1.1.284). Catalysed by S-(hydroxymethyl)glutathione dehydrogenase / alcohol dehydrogenase: ADH5 (121032089).
* S-Formylglutathione <=> Formate. S-Formylglutathione + H2O <=> Formate + Glutathione (R00527, EC 3.1.2.12). Catalysed by S-formylglutathione hydrolase: ESD (121012965).
* 5-Methyltetrahydrofolate <=> 5,10-Methylenetetrahydrofolate. 5-Methyltetrahydrofolate + NADP+ <=> 5,10-Methylenetetrahydrofolate + NADPH + H+ (R01224, EC 1.5.1.53). Catalysed by methylenetetrahydrofolate reductase (NADPH): MTHFR (121021216).
* D-Gluconic acid <=> 6-Phospho-D-gluconate. ATP + D-Gluconic acid <=> ADP + 6-Phospho-D-gluconate (R01737, EC 2.7.1.12). Catalysed by gluconokinase: IDNK (121014230).
* Xanthine <=> Urate. Xanthine + NAD+ + H2O <=> Urate + NADH + H+ (R02103, EC 1.17.1.4). Catalysed by xanthine dehydrogenase/oxidase: XDH (121044311).
* Urate <=> 5-Hydroxyisourate. Urate + Oxygen + H2O <=> 5-Hydroxyisourate + Hydrogen peroxide (R02106, EC 1.7.3.3). Catalysed by urate oxidase: 121027381.
* 5-Hydroxyisourate <=> 5-Hydroxy-2-oxo-4-ureido-2,5-dihydro-1H-imidazole-5-carboxylate. 5-Hydroxyisourate + H2O <=> 5-Hydroxy-2-oxo-4-ureido-2,5-dihydro-1H-imidazole-5-carboxylate (R06601, EC 3.5.2.17). Catalysed by 5-hydroxyisourate hydrolase: 121009967.
* Allantoate <=> (S)-Ureidoglycolate + Urea. Allantoate + H2O <=> (S)-Ureidoglycolate + Urea (R02422, EC 3.5.3.4). Catalysed by allantoicase: ALLC (121044046).
* Ammonia <=> L-Glutamine. ATP + L-Glutamate + Ammonia <=> ADP + Orthophosphate + L-Glutamine (R00253, EC 6.3.1.2). Catalysed by glutamine synthetase: GLUL (121011810), 121038044.
* 1,3,7-Trimethyluric acid <=> 3,6,8-Trimethylallantoin. 1,3,7-Trimethyluric acid + Oxygen + 2 H2O <=> 3,6,8-Trimethylallantoin + CO2 + Hydrogen peroxide (R07981, EC 1.7.3.3). Catalysed by urate oxidase: 121027381.
* 3'-Phosphoadenylyl sulfate <=> Adenylyl sulfate. 3'-Phosphoadenylyl sulfate + H2O <=> Adenylyl sulfate + Orthophosphate (R00508, EC 3.1.3.7). Catalysed by 3'(2'), 5'-bisphosphate nucleotidase: BPNT1 (121020842); Golgi-resident PAP phosphatase: BPNT2 (121038303).
* Sulfite <=> Sulfate. Sulfite + Oxygen + H2O <=> Sulfate + Hydrogen peroxide (R00533, EC 1.8.3.1). Catalysed by sulfite oxidase: SUOX (121040952).
* Hydrogen sulfide <=> S-Sulfanylglutathione. Hydrogen sulfide + Glutathione + Quinone <=> S-Sulfanylglutathione + Hydroquinone (R11929, EC 1.8.5.8). Catalysed by eukaryotic sulfide quinone oxidoreductase: SQOR (121041650).
* S-Sulfanylglutathione <=> Sulfite. S-Sulfanylglutathione + Oxygen + H2O <=> Glutathione + Sulfite (R08678, EC 1.13.11.18). Catalysed by sulfur dioxygenase: 121024454.
* Methanethiol <=> Hydrogen sulfide. Methanethiol + Oxygen + H2O <=> Hydrogen sulfide + Formaldehyde + Hydrogen peroxide (R01851, EC 1.8.3.4). Catalysed by methanethiol oxidase: SELENBP1 (121021092).
* Thiosulfate <=> Sulfite. Thiosulfate + Cyanide ion <=> Sulfite + Thiocyanate (R01931, EC 2.8.1.1). Catalysed by thiosulfate/3-mercaptopyruvate sulfurtransferase: TST (121040397), MPST (121040399).
* Carbamoyl phosphate <=> Ammonia + CO2. 2 ATP + Ammonia + CO2 + H2O <=> 2 ADP + Orthophosphate + Carbamoyl phosphate (R00149, EC 6.3.4.16). Catalysed by carbamoyl-phosphate synthase (ammonia): CPS1 (121031013).
* D-Glucose 1-phosphate <=> UDP-glucose. UTP + D-Glucose 1-phosphate <=> Diphosphate + UDP-glucose (R00289, EC 2.7.7.9). Catalysed by UTP--glucose-1-phosphate uridylyltransferase: UGP2 (121019110).
* UDP-glucose <=> UDP-glucuronate. UDP-glucose + H2O + 2 NAD+ <=> UDP-glucuronate + 2 NADH + 2 H+ (R00286, EC 1.1.1.22). Catalysed by UDPglucose 6-dehydrogenase: UGDH (121036775).
* O-Phospho-L-serine <=> L-Serine. O-Phospho-L-serine + H2O <=> L-Serine + Orthophosphate (R00582, EC 3.1.3.3). Catalysed by phosphoserine phosphatase: PSPH (121017793).
* Ethanol <=> Acetaldehyde. Ethanol + NADP+ <=> Acetaldehyde + NADPH + H+ (R00746, EC 1.1.1.2). Catalysed by alcohol dehydrogenase (NADP+): AKR1A1 (121027037).
* Ethanol <=> Acetaldehyde. Ethanol + NAD+ <=> Acetaldehyde + NADH + H+ (R00754, EC 1.1.1.1). Catalysed by S-(hydroxymethyl)glutathione dehydrogenase / alcohol dehydrogenase: ADH5.
* D-Fructose <=> D-Fructose 1-phosphate. ATP + D-Fructose <=> ADP + D-Fructose 1-phosphate (R00866, EC 2.7.1.3). Catalysed by ketohexokinase: KHK (121044244).
* D-Fructose 1-phosphate <=> Glycerone phosphate. D-Fructose 1-phosphate <=> Glycerone phosphate + D-Glyceraldehyde (R02568, EC 4.1.2.13). Catalysed by fructose-bisphosphate aldolase, class I: ALDOC, ALDOA, ALDOB.
* alpha-D-Glucose <=> beta-D-Glucose (R01602, EC 5.1.3.3). Catalysed by aldose 1-epimerase: GALM (121044362).
* D-Glucono-1,5-lactone <=> D-Gluconic acid. D-Glucono-1,5-lactone + H2O <=> D-Gluconic acid (R01519, EC 3.1.1.17). Catalysed by gluconolactonase: RGN (121025954).
* beta-D-Glucose <=> beta-D-Glucose 6-phosphate. ATP + beta-D-Glucose <=> ADP + beta-D-Glucose 6-phosphate (R01600, EC 2.7.1.1, 2.7.1.2). Catalysed by hexokinase: HK3 (121011516), HK2 (121019208), HK1 (121036725), HKDC1 (121036727); glucokinase: GCK (121016941).
* beta-D-Glucose <=> beta-D-Glucose 6-phosphate. beta-D-Glucose + ADP <=> beta-D-Glucose 6-phosphate + AMP (R09086, EC 2.7.1.147). Catalysed by ADP-dependent glucokinase: ADPGK (121041959).
* alpha-D-Glucose <=> alpha-D-Glucose 6-phosphate. ATP + alpha-D-Glucose <=> ADP + alpha-D-Glucose 6-phosphate (R01786, EC 2.7.1.1, 2.7.1.2). Catalysed by hexokinase: HK3, HK2, HK1, HKDC1; glucokinase: GCK.
* alpha-D-Glucose <=> alpha-D-Glucose 6-phosphate. alpha-D-Glucose + ADP <=> alpha-D-Glucose 6-phosphate + AMP (R09085, EC 2.7.1.147). Catalysed by ADP-dependent glucokinase: ADPGK.
* D-Glucose 1-phosphate <=> alpha-D-Glucose 6-phosphate (R00959, EC 5.4.2.2). Catalysed by phosphoglucomutase: PGM1 (121027248); phosphoglucomutase / phosphopentomutase: PGM2 (121037036).
* Butanoyl-CoA <=> Crotonoyl-CoA. Butanoyl-CoA + FAD <=> FADH2 + Crotonoyl-CoA (R01175, EC 1.3.8.1). Catalysed by butyryl-CoA dehydrogenase: ACADS (121010114).
* Benzoyl phosphate <=> Benzoate. Benzoyl phosphate + H2O <=> Benzoate + Orthophosphate (R01421, EC 3.6.1.7). Catalysed by acylphosphatase: ACYP2 (121016289), ACYP1 (121032062).
* Pyridoxal <=> 4-Pyridoxate. Pyridoxal + Oxygen + H2O <=> 4-Pyridoxate + Hydrogen peroxide (R01709, EC 1.2.3.1). Catalysed by aldehyde oxidase: 121030893.
* Pyridoxamine <=> Pyridoxal. Pyridoxamine + H2O + Oxygen <=> Pyridoxal + Ammonia + Hydrogen peroxide (R01710, EC 1.4.3.5). Catalysed by pyridoxamine 5'-phosphate oxidase: PNPO (121044861).
* Pyridoxine <=> Pyridoxal. Pyridoxine + Oxygen <=> Pyridoxal + Hydrogen peroxide (R01711, EC 1.4.3.5). Catalysed by pyridoxamine 5'-phosphate oxidase: PNPO.
* L-Threonine <=> Glycine. L-Threonine <=> Glycine + Acetaldehyde (R00751, EC 4.1.2.48). Catalysed by threonine aldolase: 121017988.
* (S)-Lactate <=> Pyruvate. (S)-Lactate + NAD+ <=> Pyruvate + NADH + H+ (R00703, EC 1.1.1.27). Catalysed by L-lactate dehydrogenase: 121012005, LDHAL6B (121013258), LDHB (121038825), 121042049, 121043685, 121043692.
* epsilon-Caprolactone <=> 6-Hydroxyhexanoic acid. epsilon-Caprolactone + H2O <=> 6-Hydroxyhexanoic acid (R03751, EC 3.1.1.17). Catalysed by gluconolactonase: RGN.
* 6-Hydroxyhexanoic acid <=> Adipate semialdehyde. 6-Hydroxyhexanoic acid + NADP+ <=> Adipate semialdehyde + NADPH + H+ (R05231, EC 1.1.1.2). Catalysed by alcohol dehydrogenase (NADP+): AKR1A1.
* 3-Hydroxy-3-(4-methylpent-3-en-1-yl)glutaryl-CoA <=> 7-Methyl-3-oxo-6-octenoyl-CoA. 3-Hydroxy-3-(4-methylpent-3-en-1-yl)glutaryl-CoA <=> 7-Methyl-3-oxo-6-octenoyl-CoA + Acetate (R08090, EC 4.1.3.4). Catalysed by hydroxymethylglutaryl-CoA lyase: HMGCL (121023094), HMGCLL1 (121029606).
* 3-Hydroxy-5-methylhex-4-enoyl-CoA <=> 5-Methyl-3-oxo-4-hexenoyl-CoA. 3-Hydroxy-5-methylhex-4-enoyl-CoA + NAD+ <=> 5-Methyl-3-oxo-4-hexenoyl-CoA + NADH + H+ (R08094, EC 1.1.1.35). Catalysed by 3-hydroxyacyl-CoA dehydrogenase: HADH.
* O-Phospho-L-serine <=> 3-Phosphonooxypyruvate. O-Phospho-L-serine + 2-Oxoglutarate <=> 3-Phosphonooxypyruvate + L-Glutamate (R04173, EC 2.6.1.52). Catalysed by phosphoserine aminotransferase: 121013597.
* Protoanemonin <=> cis-Acetylacrylate. Protoanemonin + H2O <=> cis-Acetylacrylate (R05510, EC 3.1.1.45). Catalysed by carboxymethylenebutenolidase: CMBL (121042666).
* cis-4-Carboxymethylenebut-2-en-4-olide <=> 2-Maleylacetate. cis-4-Carboxymethylenebut-2-en-4-olide + H2O <=> 2-Maleylacetate (R03893, EC 3.1.1.45). Catalysed by carboxymethylenebutenolidase: CMBL.
* Chloroacetaldehyde <=> Chloroacetic acid. Chloroacetaldehyde + NAD+ + H2O <=> Chloroacetic acid + NADH + H+ (R05286, EC 1.2.1.3). Catalysed by aldehyde dehydrogenase (NAD+): ALDH2, ALDH3A2, ALDH16A1, ALDH1B1.
* trans-3-Chloro-2-propene-1-ol <=> trans-3-Chloroallyl aldehyde. trans-3-Chloro-2-propene-1-ol + NAD+ <=> trans-3-Chloroallyl aldehyde + NADH + H+ (R05233, EC 1.1.1.1). Catalysed by S-(hydroxymethyl)glutathione dehydrogenase / alcohol dehydrogenase: ADH5.
* trans-3-Chloroallyl aldehyde <=> trans-3-Chloroacrylic acid. trans-3-Chloroallyl aldehyde + H2O <=> trans-3-Chloroacrylic acid + 2 H+ (R05237, EC 1.2.1.3). Catalysed by aldehyde dehydrogenase (NAD+): ALDH2, ALDH3A2, ALDH16A1, ALDH1B1.
* cis-3-Chloro-2-propene-1-ol <=> cis-3-Chloroallyl aldehyde. cis-3-Chloro-2-propene-1-ol + NAD+ <=> cis-3-Chloroallyl aldehyde + NADH + H+ (R05234, EC 1.1.1.1). Catalysed by S-(hydroxymethyl)glutathione dehydrogenase / alcohol dehydrogenase: ADH5.
* cis-3-Chloroallyl aldehyde <=> cis-3-Chloroacrylic acid. cis-3-Chloroallyl aldehyde + H2O <=> cis-3-Chloroacrylic acid + 2 H+ (R05238, EC 1.2.1.3). Catalysed by aldehyde dehydrogenase (NAD+): ALDH2, ALDH3A2, ALDH16A1, ALDH1B1.
* Phenylacetaldehyde <=> Phenylacetic acid. Phenylacetaldehyde + NAD+ + H2O <=> Phenylacetic acid + NADH + H+ (R02536, EC 1.2.1.5). Catalysed by aldehyde dehydrogenase (NAD(P)+): ALDH3A1, 121023773, ALDH3B1.
* Phenylacetaldehyde <=> Phenylacetic acid. Phenylacetaldehyde + NADP+ + H2O <=> Phenylacetic acid + NADPH + H+ (R02537, EC 1.2.1.5). Catalysed by aldehyde dehydrogenase (NAD(P)+): ALDH3A1, 121023773, ALDH3B1.
* cis-2-Chloro-4-carboxymethylenebut-2-en-1,4-olide <=> 2-Chloromaleylacetate. cis-2-Chloro-4-carboxymethylenebut-2-en-1,4-olide + H2O <=> 2-Chloromaleylacetate (R05511, EC 3.1.1.45). Catalysed by carboxymethylenebutenolidase: CMBL.
* trans-4-Carboxymethylenebut-2-en-4-olide <=> 2-Maleylacetate. trans-4-Carboxymethylenebut-2-en-4-olide + H2O <=> 2-Maleylacetate (R06838, EC 3.1.1.45). Catalysed by carboxymethylenebutenolidase: CMBL.
* 2,5-Dichloro-carboxymethylenebut-2-en-4-olide <=> 2,5-Dichloro-4-oxohex-2-enedioate. 2,5-Dichloro-carboxymethylenebut-2-en-4-olide + H2O <=> 2,5-Dichloro-4-oxohex-2-enedioate (R06835, EC 3.1.1.45). Catalysed by carboxymethylenebutenolidase: CMBL.
* 1-Hydroxymethylnaphthalene <=> 1-Naphthaldehyde. 1-Hydroxymethylnaphthalene + NAD+ <=> 1-Naphthaldehyde + NADH + H+ (R06917, EC 1.1.1.1). Catalysed by S-(hydroxymethyl)glutathione dehydrogenase / alcohol dehydrogenase: ADH5.
* (2-Naphthyl)methanol <=> 2-Naphthaldehyde. (2-Naphthyl)methanol + NAD+ <=> 2-Naphthaldehyde + NADH + H+ (R06927, EC 1.1.1.1). Catalysed by S-(hydroxymethyl)glutathione dehydrogenase / alcohol dehydrogenase: ADH5.
* 2,4-Diamino-6-nitrotoluene <=> 4-Acetamido-2-amino-6-nitrotoluene. 2,4-Diamino-6-nitrotoluene + Acetyl-CoA <=> 4-Acetamido-2-amino-6-nitrotoluene + CoA (R08036, EC 2.3.1.5). Catalysed by arylamine N-acetyltransferase: 121044338.
* 5-Fluoromuconolactone <=> 2-Maleylacetate. 5-Fluoromuconolactone + H2O <=> 2-Maleylacetate + Hydrofluoric acid (R08120, EC 3.1.1.45). Catalysed by carboxymethylenebutenolidase: CMBL.
* 4-Fluoromuconolactone <=> 2-Maleylacetate. 4-Fluoromuconolactone + H2O <=> 2-Maleylacetate + Hydrofluoric acid (R08121, EC 3.1.1.45). Catalysed by carboxymethylenebutenolidase: CMBL.
* L-Fucose <=> L-Fucono-1,5-lactone. L-Fucose + NAD+ <=> L-Fucono-1,5-lactone + NADH + H+ (R08926, EC 1.1.1.122). Catalysed by D-threo-aldose 1-dehydrogenase: HSD17B14 (121018743).
* L-Fuconate <=> 2-Dehydro-3-deoxy-L-fuconate. L-Fuconate <=> 2-Dehydro-3-deoxy-L-fuconate + H2O (R03688, EC 4.2.1.68). Catalysed by L-fuconate dehydratase: ENOSF1 (121033126).
* 2,3,5-Trichlorodienelactone <=> 2,3,5-Trichloromaleylacetate. 2,3,5-Trichlorodienelactone + H2O <=> 2,3,5-Trichloromaleylacetate (R09136, EC 3.1.1.45). Catalysed by carboxymethylenebutenolidase: CMBL.
* 3-Chloro-2-methyldienelactone <=> 3-Chloro-2-methylmaleylacetate. 3-Chloro-2-methyldienelactone + H2O <=> 3-Chloro-2-methylmaleylacetate (R09220, EC 3.1.1.45). Catalysed by carboxymethylenebutenolidase: CMBL.
* 2-Chloro-5-methyl-cis-dienelactone <=> 2-Chloro-5-methylmaleylacetate. 2-Chloro-5-methyl-cis-dienelactone + H2O <=> 2-Chloro-5-methylmaleylacetate (R09222, EC 3.1.1.45). Catalysed by carboxymethylenebutenolidase: CMBL.

## Other genes on the map
* AMACR (121043329): alpha-methylacyl-CoA racemase [K01796; EC 5.1.99.4]
* FUOM (121037441): L-fucose mutarotase [K02431; EC 5.1.3.29]
* PDHX (121043554): dihydrolipoamide dehydrogenase-binding protein of pyruvate dehydrogenase complex [K13997]

## Modules complete in this genome
* Pentose phosphate pathway (Pentose phosphate cycle) (M00004)
* Pentose phosphate pathway, oxidative phase, glucose-6P => ribulose-5P (M00006)
* Pentose phosphate pathway, non-oxidative phase, fructose-6P => ribose-5P (M00007)
